# Cardiolipin Biosynthesis CL(12:0/13:0/i-20:0/a-21:0) (PW266080)

Organism: Mus musculus
Category: Metabolic
Propagated by homology from PW191588

## Reactions among these elements
1. Dihydroxyacetone phosphate + NADH => Glycerol 3-phosphate + NAD; enzyme: Glycerol-3-phosphate dehydrogenase [NAD(+)], cytoplasmic (Gpd1)
2. Lauroyl-CoA + Glycerol 3-phosphate => Coenzyme A + LysoPA(12:0/0:0); enzyme: Glycerol-3-phosphate acyltransferase (Gpam), glycerol-3-phosphate acyltransferase

## Proteins
Glycerol-3-phosphate dehydrogenase [NAD(+)], cytoplasmic (Gpd1, P13707); Glycerol-3-phosphate dehydrogenase [NAD(+)], cytoplasmic (Gpd1, Q5DTS5); 1-Acyl-sn-glycerol-3-phosphate acyltransferase epsilon (Agpat5, Q9D1E8); 1-acyl-sn-glycerol-3-phosphate acyltransferase epsilon (Agpat5, Q8CGN6); Phosphatidate cytidylyltransferase 2 (Cds2, Q99L43); Phosphatidate cytidylyltransferase 2 (Cds2, Q6NSU1); CDP-diacylglycerol--glycerol-3-phosphate 3-phosphatidyltransferase, mitochondrial (Pgs1, Q8BHF7); CDP-diacylglycerol--glycerol-3-phosphate 3-phosphatidyltransferase, mitochondrial (Pgs1, Q8R4R7); Phosphatidylglycerophosphatase and protein-tyrosine phosphatase 1 (Ptpmt1, Q66GT5); Phosphatidylglycerophosphatase and protein-tyrosine phosphatase 1 (Ptpmt1, Q9D622); Glycerol-3-phosphate acyltransferase; Cardiolipin synthase

## Genes in the diagram
Gpam, Crls1

## Metabolites
CDP-DG(i-20:0/a-21:0); Coenzyme A; Cytidine monophosphate; Cytidine triphosphate; Dihydroxyacetone phosphate; Glycerol 3-phosphate; Hydrogen Ion; Lauroyl-CoA; LysoPA(12:0/0:0); NAD; NADH; PG(16:0/16:0); Phosphate; Pyrophosphate; Tridecanoyl-CoA; Water

## Summary
Cardiolipin (CL) is an important component of the inner mitochondrial membrane where it constitutes about 20% of the total lipid composition. It is essential for the optimal function of numerous enzymes that are involved in mitochondrial energy metabolism (Wikipedia). Cardiolipin biosynthesis occurs mainly in the mitochondria, but there also exists an alternative synthesis route for CDP-diacylglycerol that takes place in the endoplasmic reticulum. This second route may supplement this pathway. All membrane-localized enzymes are coloured dark green in the image. First, dihydroxyacetone phosphate (or glycerone phosphate) from glycolysis is used by the cytosolic enzyme glycerol-3-phosphate dehydrogenase [NAD(+)] to synthesize sn-glycerol 3-phosphate. Second, the mitochondrial outer membrane enzyme glycerol-3-phosphate acyltransferase esterifies an acyl-group to the sn-1 position of sn-glycerol 3-phosphate to form 1-acyl-sn-glycerol 3-phosphate (lysophosphatidic acid or LPA). Third, the enzyme 1-acyl-sn-glycerol-3-phosphate acyltransferase converts LPA into phosphatidic acid (PA or 1,2-diacyl-sn-glycerol 3-phosphate) by esterifying an acyl-group to the sn-2 position of the glycerol backbone. PA is then transferred to the inner mitochondrial membrane to continue cardiolipin synthesis. Fourth, magnesium-dependent phosphatidate cytidylyltransferase catalyzes the conversion of PA into CDP-diacylglycerol. Fifth, CDP-diacylglycerol--glycerol-3-phosphate 3-phosphatidyltransferase synthesizes phosphatidylglycerophosphate (PGP). Sixth, phosphatidylglycerophosphatase and protein-tyrosine phosphatase dephosphorylates PGP to form phosphatidylglycerol (PG). Last, cardiolipin synthase catalyzes the synthesis of cardiolipin by transferring a phosphatidyl group from a second CDP-diacylglycerol to PG. It requires a divalent metal cation cofactor.